One subsystem of 1252_or_mb1_mdr_rdr_dp_mb2_lib_bz_fix (JorgeAEP/JorgeEspejel_MasterThesis), a genome-scale metabolic model of an organism or community that the file does not name: 75 reactions and 21 genes.
The model file names no subsystems; reactions are grouped by the subsystem or pathway that their identifiers have in BiGG, VMH, KEGG or MetaCyc, so a group may be only a fragment of its pathway.

- 2-Dehydro-D-gluconate [extracellular space] <=> 2-Dehydro-D-gluconate [periplasm]. Ketogluconate transport via diffusion  extracellular to periplasm, no gene assigned.
- 3-Methylbutanoic acid [extracellular space] <=> 3-Methylbutanoic acid [periplasm]. 3-methylbutanoic acid transport via diffusion (extracellular to periplasm), encoded by JKJOLH_00275 or JKJOLH_03687.
- 4-Hydroxybenzoate [extracellular space] <=> 4-Hydroxybenzoate [periplasm]. 4-Hydroxybenzoate transport (extracellular), encoded by JKJOLH_00275 or JKJOLH_03687.
- 4 Oxopentanoate [extracellular space] <=> 4 Oxopentanoate [periplasm]. 4 Oxopentanoate transport via diffusion, no gene assigned.
- 6 acetylthiohexanoic acid [extracellular space] => 6 acetylthiohexanoic acid [periplasm]. 6 acetylthiohexanoic acid transport via diffusion  extracellular to periplasm, no gene assigned.
- Adenosine [extracellular space] <=> Adenosine [periplasm]. Adenosine transport via diffusion (extracellular to periplasm), no gene assigned.
- Silver [extracellular space] <=> Silver [periplasm]. Copper  Ag  transport via diffusion  extracellular to periplasm, no gene assigned.
- (2R,4S)-2-methyl-2,3,3,4-tetrahydroxytetrahydrofuran [extracellular space] <=> (2R,4S)-2-methyl-2,3,3,4-tetrahydroxytetrahydrofuran [periplasm]. Ai2 transport, outer membrane, no gene assigned.
- L alaninylhistidine [extracellular space] <=> L alaninylhistidine [periplasm]. L Alaninylhistidine transport via diffusion  extracellular to periplasm, no gene assigned.
- L alaninylleucine [extracellular space] <=> L alaninylleucine [periplasm]. L Alaninylleucine transport via diffusion  extracellular to periplasm, no gene assigned.
- L alaninylthreonine [extracellular space] <=> L alaninylthreonine [periplasm]. L Alaninylthreonine transport via diffusion  extracellular to periplasm, no gene assigned.
- L alaninyltryptophan [extracellular space] <=> L alaninyltryptophan [periplasm]. L Alaninyltryptophan transport via diffusion  extracellular to periplasm, no gene assigned.
- Ampicillin [extracellular space] <=> Ampicillin [periplasm]. Ampicilin transport  extracellular, no gene assigned.
- Arsenate [extracellular space] <=> Arsenate [periplasm]. Arsenate transporter (extracellular to periplasm), encoded by JKJOLH_00275 or JKJOLH_03687.
- Benzyl alcohol [periplasm] <=> Benzyl alcohol [extracellular space]. Benzyl alcohol transport via diffusion (extraorganism to periplasm), encoded by JKJOLH_00275 or JKJOLH_03687.
- Trans-Cinnamate [extracellular space] <=> Trans-Cinnamate [periplasm]. Cinnamic acid transport  diffusion  extra organism, no gene assigned.
- Chloramphenicol [periplasm] + H+ [periplasm] => Chloramphenicol [extracellular space] + H+ [cytosol]. Chloramphenicol transport via TolC system, encoded by (JKJOLH_03140 and JKJOLH_03141) or (JKJOLH_01998 and JKJOLH_02527 and JKJOLH_02528) or (JKJOLH_02220 and JKJOLH_02222 and JKJOLH_02528).
- Coniferol [extracellular space] <=> Coniferol [periplasm]. Conyferyl alcohol transport via diffusion  extracellular to periplasm, no gene assigned.
- Carbon monoxide [extracellular space] <=> Carbon monoxide [periplasm]. Co transport via diffusion (extracellular to periplasm), spontaneous (no gene).
- Copper [extracellular space] + H+ [periplasm] => Copper [periplasm] + H+ [cytosol]. Cupper transport via ton system  extracellular, encoded by JKJOLH_01374 and JKJOLH_01375 and JKJOLH_04120.
- Deoxyadenosine [extracellular space] <=> Deoxyadenosine [periplasm]. Deoxyadenosine transport via diffusion (extracellular to periplasm), no gene assigned.
- Deoxycytidine [extracellular space] <=> Deoxycytidine [periplasm]. Deoxycytidine transport via diffusion (extracellular to periplasm), no gene assigned.
- Dodecanoate (n-C12:0) [extracellular space] => Dodecanoate (n-C12:0) [periplasm]. Fatty acid (dodecanoate) transport via facilitated irreversible diffusion (extracellular to periplasm), no gene assigned.
- Doxorubicin [periplasm] + H+ [periplasm] => Doxorubicin [extracellular space] + H+ [cytosol]. Doxorubicin transport via TolC system, encoded by JKJOLH_01998 and JKJOLH_02527 and JKJOLH_02528.
- Deoxyuridine [extracellular space] <=> Deoxyuridine [periplasm]. Deoxyuridine transport via diffusion (extracellular to periplasm), no gene assigned.
- Fe(III)dicitrate [extracellular space] + H+ [periplasm] => Fe(III)dicitrate [periplasm] + H+ [cytosol]. Ferric-dicitrate transport via ton system (extracellular), encoded by (JKJOLH_00854 and JKJOLH_01374 and JKJOLH_01375) or (JKJOLH_00910 and JKJOLH_01375 and JKJOLH_03251) or (JKJOLH_01374 and JKJOLH_01375 and JKJOLH_04120).
- Fe-enterobactin [extracellular space] + H+ [periplasm] => Fe-enterobactin [periplasm] + H+ [cytosol]. Fe-enterobactin transport via ton system (extracellular), encoded by (JKJOLH_01374 and JKJOLH_01375) or (JKJOLH_01375 and JKJOLH_03251) or (JKJOLH_01374 and JKJOLH_01375 and JKJOLH_03456) or (JKJOLH_00854 and JKJOLH_01374 and JKJOLH_01375 and JKJOLH_01568) or (JKJOLH_00854 and JKJOLH_01374 and JKJOLH_01375 and JKJOLH_03456) or (JKJOLH_01374 and JKJOLH_01375 and JKJOLH_03388 and JKJOLH_04120).
- Ferulate [extracellular space] <=> Ferulate [periplasm]. Ferulate transport via diffusion  extracellular to periplasm, no gene assigned.
- Fusidic acid [periplasm] + H+ [periplasm] => Fusidic acid [extracellular space] + H+ [cytosol]. Fusidic acid transport via TolC system, encoded by JKJOLH_01998 and JKJOLH_02527 and JKJOLH_02528.
- L glycinylglutamine [extracellular space] <=> L glycinylglutamine [periplasm]. L Glycinylglutamine transport via diffusion  extracellular to periplasm, no gene assigned.
- L glycinylglutamate [extracellular space] <=> L glycinylglutamate [periplasm]. L Histidinylglycine transport via diffusion  extracellular to periplasm, no gene assigned.
- L Glycinylmethionine [extracellular space] <=> L Glycinylmethionine [periplasm]. L Glycinylmethionine transport via diffusion  extracellular to periplasm, no gene assigned.
- Glycylphenylalanine [extracellular space] <=> Glycylphenylalanine [periplasm]. L GlyPhe transport via diffusion  extracellular to periplasm, no gene assigned.
- L glycinylserine [extracellular space] <=> L glycinylserine [periplasm]. L Glycinylserine transport via diffusion  extracellular to periplasm, no gene assigned.
- Guanine [extracellular space] <=> Guanine [periplasm]. Guanine transport via diffusion (extracellular to periplasm), encoded by JKJOLH_00275 or JKJOLH_03687.
- 3 Hydroxy 4 acetylthiobutanoic acid [periplasm] <=> 3 Hydroxy 4 acetylthiobutanoic acid [extracellular space]. S 3 Hydroxyacetylthio acid transport diffusion C40  extracellularperiplasm, no gene assigned.
- L histidinylglycine [extracellular space] <=> L histidinylglycine [periplasm]. L Histidinylglycine transport via diffusion  extracellular to periplasm, no gene assigned.
- L histidinylhistidine [extracellular space] <=> L histidinylhistidine [periplasm]. L Histidinylhistidine transport via diffusion  extracellular to periplasm, no gene assigned.
- Heptanoate [extracellular space] => Heptanoate [periplasm]. Heptanoate transport via diffusion  extracellular to periplasm, no gene assigned.
- Isobutyrate [extracellular space] <=> Isobutyrate [periplasm]. Isobutyrate transport via diffusion (extracellular to periplasm), encoded by JKJOLH_00275 or JKJOLH_03687.
- Indole 3 acetate [periplasm] <=> Indole 3 acetate [extracellular space]. Indole 3 acetate transport  exterior, no gene assigned.
- Leucylleucine [extracellular space] <=> Leucylleucine [periplasm]. Leucylleucine transport via diffusion  extracellular to periplasm, no gene assigned.
- Linoleic acid (all cis C18:2) n-6 [extracellular space] => Linoleic acid (all cis C18:2) n-6 [periplasm]. Linoleic acid  n C182  transport periplasm, no gene assigned.
- Maltohexaose [extracellular space] => Maltohexaose [periplasm]. Maltohexaose transport via diffusion (extracellular to periplasm) irreversible, no gene assigned.
- M-Xylene [extracellular space] <=> M-Xylene [periplasm]. M xylene  outer membrane porin transport, no gene assigned.
- Nonanoate [extracellular space] => Nonanoate [periplasm]. Nonanoate transport via diffusion  extracellular to periplasm, no gene assigned.
- Oxalate [extracellular space] <=> Oxalate [periplasm]. Oxalate:Formate antiporter (extracellular to periplasm), encoded by JKJOLH_00275 or JKJOLH_03687.
- Phenylethyl alcohol [extracellular space] <=> Phenylethyl alcohol [periplasm]. Phenylethanol transport difusion, no gene assigned.
- 10 Phenyldecanoic acid [extracellular space] => 10 Phenyldecanoic acid [periplasm]. 1  Phenyldecanoic acid transport via diffusion  extracellular to periplasm, no gene assigned.
- 7 Phenylheptanoic acid [extracellular space] => 7 Phenylheptanoic acid [periplasm]. 7 Phenylheptanoic acid transport via diffusion  extracellular to periplasm, no gene assigned.
- 6 Phenylhexanoic acid [extracellular space] => 6 Phenylhexanoic acid [periplasm]. 6 Phenylhexanoic transport via diffusion  extracellular to periplasm, no gene assigned.
- H+ [periplasm] + Protoheme [extracellular space] => H+ [cytosol] + Protoheme [periplasm]. Heme ton dependend transport system  extracellular to periplasm, encoded by JKJOLH_00372 and JKJOLH_01374 and JKJOLH_01375 and JKJOLH_04120.
- 9 Phenylnonanoic acid [extracellular space] => 9 Phenylnonanoic acid [periplasm]. 9 Phenylnonanoic acid transport via diffusion  extracellular to periplasm, no gene assigned.
- 8 Phenyloctanoic acid [extracellular space] => 8 Phenyloctanoic acid [periplasm]. 8 Phenyloctanoic acid transport via diffusion  extracellular to periplasm, no gene assigned.
- 5 phenylvaleric acid [extracellular space] => 5 phenylvaleric acid [periplasm]. 5 Phenylvaleric acid transport via diffusion  extracellular to periplasm, no gene assigned.
- Pentanoate [extracellular space] <=> Pentanoate [periplasm]. Pentanoate transport via diffusion (extracellular to periplasm), encoded by JKJOLH_00275 or JKJOLH_03687.
- Petroselaidic acid [extracellular space] => Petroselaidic acid [periplasm]. 6E  Octadec 6 enoic acid transport via facilitated irreversible diffusion  extracellular to periplasm, no gene assigned.
- P-methyltoluene [extracellular space] <=> P-methyltoluene [periplasm]. P xylene  outer membrane porin transport, no gene assigned.
- 3 Hydroxy 4Z decenic acid [periplasm] <=> 3 Hydroxy 4Z decenic acid [extracellular space]. R 3 Hydroxy acid transport diffusion C101  extracellular to periplasm, no gene assigned.
- 3 Hydroxypentanoic acid [periplasm] <=> 3 Hydroxypentanoic acid [extracellular space]. R 3 Hydroxy acid transport diffusion C50  extracellular to periplasm, no gene assigned.
- 3 hydroxyheptanoic acid [periplasm] <=> 3 hydroxyheptanoic acid [extracellular space]. R 3 Hydroxy acid transport diffusion C70  extracellular to periplasm, no gene assigned.
- 3 Hydroxy 10 phenyldecanoic acid [periplasm] <=> 3 Hydroxy 10 phenyldecanoic acid [extracellular space]. R 3 Hydroxyphenyl acid transport diffusion C100  extracellularperiplasm, no gene assigned.
- 3 Hydroxy 7 phenylheptanoic acid [periplasm] <=> 3 Hydroxy 7 phenylheptanoic acid [extracellular space]. R 3 Hydroxyphenyl acid transport diffusion C70  extracellularperiplasm, no gene assigned.
- 3 Hydroxy 8 phenyloctanoic acid [periplasm] <=> 3 Hydroxy 8 phenyloctanoic acid [extracellular space]. R 3 Hydroxyphenyl acid transport diffusion C80  extracellularperiplasm, no gene assigned.
- 3 Hydroxy 9 phenylnonanoic acid [periplasm] <=> 3 Hydroxy 9 phenylnonanoic acid [extracellular space]. R 3 Hydroxyphenyl acid transport diffusion C90  extracellularperiplasm, no gene assigned.
- H+ [periplasm] + Salmochelin-S4-Fe-III [extracellular space] => H+ [cytosol] + Salmochelin-S4-Fe-III [periplasm]. Salmochelin S4 Fe III transport via ton system extracellular, encoded by (JKJOLH_01374 and JKJOLH_01375) or (JKJOLH_00592 and JKJOLH_01374 and JKJOLH_01375) or (JKJOLH_00676 and JKJOLH_01374 and JKJOLH_01375) or (JKJOLH_00854 and JKJOLH_01374 and JKJOLH_01375) or (JKJOLH_01374 and JKJOLH_01375 and JKJOLH_03456) or (JKJOLH_00676 and JKJOLH_00854 and JKJOLH_01374 and JKJOLH_01375) or (JKJOLH_00854 and JKJOLH_01374 and JKJOLH_01375 and JKJOLH_03456).
- H+ [periplasm] + Siroheme [extracellular space] => H+ [cytosol] + Siroheme [periplasm]. Siroheme ton dependend transport system  extracellular to periplasm, encoded by JKJOLH_00372 and JKJOLH_01374 and JKJOLH_01375 and JKJOLH_04120.
- 2 4 6 Trinitrotoluene [extracellular space] => 2 4 6 Trinitrotoluene [periplasm]. Trinitrotoluene transport via diffusion  extracellular to periplasm  irreversible, no gene assigned.
- Toluene [extracellular space] <=> Toluene [periplasm]. Toluene  outer membrane porin transport, encoded by JKJOLH_00275 or JKJOLH_03687.
- Tetradecanoate (n-C14:0) [extracellular space] => Tetradecanoate (n-C14:0) [periplasm]. Tetradecanoate transport via facilitated irreversible diffusion (extracellular to periplasm), no gene assigned.
- Tetradecenoate (n-C14:1) [extracellular space] => Tetradecenoate (n-C14:1) [periplasm]. Tetradecenoate transport via facilitated irreversible diffusion (extracellular to periplasm), no gene assigned.
- H+ [periplasm] + Tetracycline [periplasm] => H+ [cytosol] + Tetracycline [extracellular space]. Tetracycline transport via TolC system, encoded by (JKJOLH_03140 and JKJOLH_03141) or (JKJOLH_01998 and JKJOLH_02527 and JKJOLH_02528) or (JKJOLH_02220 and JKJOLH_02222 and JKJOLH_02528).
- Uridine [extracellular space] <=> Uridine [periplasm]. Uridine transport via diffusion (extracellular to periplasm), no gene assigned.
- Novobiocin [extracellular space] <=> Novobiocin [periplasm]. Novobiocin transport via diffusion (extracellular to periplasm), spontaneous (no gene).
- H+ [periplasm] + Novobiocin [periplasm] => H+ [cytosol] + Novobiocin [extracellular space]. Novobiocin transport via TolC system, encoded by JKJOLH_01998 and JKJOLH_02527 and JKJOLH_02528.

Genes: JKJOLH_00275, JKJOLH_03687, JKJOLH_03140, JKJOLH_03141, JKJOLH_01998, JKJOLH_02527, JKJOLH_02528, JKJOLH_02220, JKJOLH_02222, JKJOLH_01374, JKJOLH_01375, JKJOLH_04120, JKJOLH_00854, JKJOLH_00910, JKJOLH_03251, JKJOLH_03456, JKJOLH_01568, JKJOLH_03388, JKJOLH_00372, JKJOLH_00592, JKJOLH_00676

Subsystem: Transport, Outer Membrane